A KEGG organism pathway
Organism: Hydrogenophaga sp. RAC07 (Prokaryotes > Bacteria > Betaproteobacteria > Hydrogenophaga)
Projected from a reference pathway through KEGG orthologs, so not all of it need apply to this organism.
Only part of this genome's gene assignments is listed here.

Reactions:
UDP-N-acetyl-alpha-D-glucosamine => UDP-N-acetyl-3-(1-carboxyvinyl)-D-glucosamine. Phosphoenolpyruvate + UDP-N-acetyl-alpha-D-glucosamine <=> UDP-N-acetyl-3-(1-carboxyvinyl)-D-glucosamine + Orthophosphate (R00660, EC 2.5.1.7). Catalysed by UDP-N-acetylglucosamine 1-carboxyvinyltransferase: murA (BSY239_3086).
UDP-N-acetyl-3-(1-carboxyvinyl)-D-glucosamine => UDP-N-acetylmuramate. UDP-N-acetylmuramate + NAD+ <=> UDP-N-acetyl-3-(1-carboxyvinyl)-D-glucosamine + NADH + H+ (R03191, EC 1.3.1.98). Catalysed by UDP-N-acetylmuramate dehydrogenase: murB (BSY239_872).
UDP-N-acetylmuramate => UDP-N-acetylmuramoyl-L-alanine. ATP + UDP-N-acetylmuramate + L-Alanine <=> ADP + Orthophosphate + UDP-N-acetylmuramoyl-L-alanine (R03193, EC 6.3.2.8). Catalysed by UDP-N-acetylmuramate--alanine ligase: murC (BSY239_405).
UDP-N-acetylmuramoyl-L-alanine => UDP-N-acetylmuramoyl-L-alanyl-D-glutamate. ATP + UDP-N-acetylmuramoyl-L-alanine + D-Glutamate <=> ADP + Orthophosphate + UDP-N-acetylmuramoyl-L-alanyl-D-glutamate (R02783, EC 6.3.2.9). Catalysed by UDP-N-acetylmuramoylalanine--D-glutamate ligase: murD (BSY239_402).
UDP-N-acetylmuramoyl-L-alanyl-gamma-D-glutamyl-L-lysine + D-Alanyl-D-alanine => UDPMurNAc(oyl-L-Ala-D-gamma-Glu-L-Lys-D-Ala-D-Ala). ATP + UDP-N-acetylmuramoyl-L-alanyl-gamma-D-glutamyl-L-lysine + D-Alanyl-D-alanine <=> ADP + Orthophosphate + UDPMurNAc(oyl-L-Ala-D-gamma-Glu-L-Lys-D-Ala-D-Ala) (R04573, EC 6.3.2.10). Catalysed by UDP-N-acetylmuramoyl-tripeptide--D-alanyl-D-alanine ligase: murF (BSY239_400).
UDPMurNAc(oyl-L-Ala-D-gamma-Glu-L-Lys-D-Ala-D-Ala) + di-trans,poly-cis-Undecaprenyl phosphate => MurAc(oyl-L-Ala-D-gamma-Glu-L-Lys-D-Ala-D-Ala)-diphospho-undecaprenol. UDPMurNAc(oyl-L-Ala-D-gamma-Glu-L-Lys-D-Ala-D-Ala) + di-trans,poly-cis-Undecaprenyl phosphate <=> UMP + MurAc(oyl-L-Ala-D-gamma-Glu-L-Lys-D-Ala-D-Ala)-diphospho-undecaprenol (R05629, EC 2.7.8.13). Catalysed by phospho-N-acetylmuramoyl-pentapeptide-transferase: mraY (BSY239_401).
MurAc(oyl-L-Ala-D-gamma-Glu-L-Lys-D-Ala-D-Ala)-diphospho-undecaprenol => Undecaprenyl-diphospho-N-acetylmuramoyl-(N-acetylglucosamine)-L-alanyl-gamma-D-glutamyl-L-lysyl-D-alanyl-D-alanine. MurAc(oyl-L-Ala-D-gamma-Glu-L-Lys-D-Ala-D-Ala)-diphospho-undecaprenol + UDP-N-acetyl-alpha-D-glucosamine <=> Undecaprenyl-diphospho-N-acetylmuramoyl-(N-acetylglucosamine)-L-alanyl-gamma-D-glutamyl-L-lysyl-D-alanyl-D-alanine + UDP (R05662, EC 2.4.1.227). Catalysed by UDP-N-acetylglucosamine--N-acetylmuramyl-(pentapeptide) pyrophosphoryl-undecaprenol N-acetylglucosamine transferase: murG (BSY239_404).
UDP-N-acetylmuramoyl-L-alanyl-D-glutamate => UDP-N-acetylmuramoyl-L-alanyl-gamma-D-glutamyl-meso-2,6-diaminopimelate. ATP + UDP-N-acetylmuramoyl-L-alanyl-D-glutamate + meso-2,6-Diaminoheptanedioate <=> ADP + Orthophosphate + UDP-N-acetylmuramoyl-L-alanyl-gamma-D-glutamyl-meso-2,6-diaminopimelate (R02788, EC 6.3.2.13). Catalysed by UDP-N-acetylmuramoyl-L-alanyl-D-glutamate--2,6-diaminopimelate ligase: murE (BSY239_399).
UDP-N-acetylmuramoyl-L-alanyl-gamma-D-glutamyl-meso-2,6-diaminopimelate + D-Alanyl-D-alanine => UDP-N-acetylmuramoyl-L-alanyl-D-glutamyl-6-carboxy-L-lysyl-D-alanyl-D-alanine. ATP + UDP-N-acetylmuramoyl-L-alanyl-gamma-D-glutamyl-meso-2,6-diaminopimelate + D-Alanyl-D-alanine <=> ADP + Orthophosphate + UDP-N-acetylmuramoyl-L-alanyl-D-glutamyl-6-carboxy-L-lysyl-D-alanyl-D-alanine (R04617, EC 6.3.2.10). Catalysed by UDP-N-acetylmuramoyl-tripeptide--D-alanyl-D-alanine ligase: murF.
UDP-N-acetylmuramoyl-L-alanyl-D-glutamyl-6-carboxy-L-lysyl-D-alanyl-D-alanine + di-trans,poly-cis-Undecaprenyl phosphate => Undecaprenyl-diphospho-N-acetylmuramoyl-L-alanyl-D-glutamyl-meso-2,6-diaminopimeloyl-D-alanyl-D-alanine. UDP-N-acetylmuramoyl-L-alanyl-D-glutamyl-6-carboxy-L-lysyl-D-alanyl-D-alanine + di-trans,poly-cis-Undecaprenyl phosphate <=> UMP + Undecaprenyl-diphospho-N-acetylmuramoyl-L-alanyl-D-glutamyl-meso-2,6-diaminopimeloyl-D-alanyl-D-alanine (R05630, EC 2.7.8.13). Catalysed by phospho-N-acetylmuramoyl-pentapeptide-transferase: mraY.
Undecaprenyl-diphospho-N-acetylmuramoyl-L-alanyl-D-glutamyl-meso-2,6-diaminopimeloyl-D-alanyl-D-alanine => Undecaprenyl-diphospho-N-acetylmuramoyl-(N-acetylglucosamine)-L-alanyl-D-glutamyl-meso-2,6-diaminopimeloyl-D-alanyl-D-alanine. Undecaprenyl-diphospho-N-acetylmuramoyl-L-alanyl-D-glutamyl-meso-2,6-diaminopimeloyl-D-alanyl-D-alanine + UDP-N-acetyl-alpha-D-glucosamine <=> Undecaprenyl-diphospho-N-acetylmuramoyl-(N-acetylglucosamine)-L-alanyl-D-glutamyl-meso-2,6-diaminopimeloyl-D-alanyl-D-alanine + UDP (R05032, EC 2.4.1.227). Catalysed by UDP-N-acetylglucosamine--N-acetylmuramyl-(pentapeptide) pyrophosphoryl-undecaprenol N-acetylglucosamine transferase: murG.
UDP-N-acetyl-3-(1-carboxyvinyl)-D-glucosamine => UDP-N-acetylmuramate. UDP-N-acetylmuramate + NADP+ <=> UDP-N-acetyl-3-(1-carboxyvinyl)-D-glucosamine + NADPH + H+ (R03192, EC 1.3.1.98). Catalysed by UDP-N-acetylmuramate dehydrogenase: murB.
D-Alanine <=> D-Alanyl-D-alanine. ATP + 2 D-Alanine <=> ADP + Orthophosphate + D-Alanyl-D-alanine (R01150, EC 6.3.2.4). Catalysed by D-alanine-D-alanine ligase: BSY239_406.
trans,trans-Farnesyl diphosphate => di-trans,poly-cis-Undecaprenyl diphosphate. trans,trans-Farnesyl diphosphate + 8 Isopentenyl diphosphate <=> di-trans,poly-cis-Undecaprenyl diphosphate + 8 Diphosphate (R06447, EC 2.5.1.31). Catalysed by undecaprenyl diphosphate synthase: uppS (BSY239_1950).
di-trans,poly-cis-Undecaprenyl diphosphate => di-trans,poly-cis-Undecaprenyl phosphate. di-trans,poly-cis-Undecaprenyl diphosphate + H2O <=> di-trans,poly-cis-Undecaprenyl phosphate + Orthophosphate (R05627, EC 3.6.1.27). Catalysed by undecaprenyl-diphosphatase: uppP (BSY239_1309).

Other genes on the map:
BSY239_398: penicillin binding transpeptidase domain protein [K03587; EC 3.4.16.4]
ftsW (BSY239_403): peptidoglycan glycosyltransferase [K03588; EC 2.4.99.28]
mtgA (BSY239_416): monofunctional biosynthetic peptidoglycan transglycosylase [K03814; EC 2.4.99.28]
BSY239_3109: penicillin-binding, 1A family protein [K05366; EC 2.4.99.28, 3.4.16.4]
BSY239_994: penicillin-binding, 1A family protein [K05366; EC 2.4.99.28, 3.4.16.4]
mrdA (BSY239_3936): penicillin-binding protein 2 [K05515; EC 3.4.16.4]
mrdB (BSY239_420): peptidoglycan glycosyltransferase [K05837; EC 2.4.99.28]
BSY239_4315: D-alanyl-D-alanine carboxypeptidase family protein [K07258; EC 3.4.16.4]
dacB (BSY239_124): D-alanyl-D-alanine carboxypeptidase/D-alanyl-D-alanine-endopeptidase [K07259; EC 3.4.16.4, 3.4.21.-]

This pathway is Peptidoglycan biosynthesis - Hydrogenophaga sp. RAC07.
KEGG pathway hyr00550
Class: Metabolism > Glycan biosynthesis and metabolism

Peptidoglycan is a macromolecule made of long aminosugar strands cross-linked by short peptides. It forms the cell wall in bacteria surrounding the cytoplasmic membrane. The glycan strands are typically comprised of repeating N-acetylglucosamine (GlcNAc) and N-acetylmuramic acid (MurNAc) disaccharides. Each MurNAc is linked to a peptide of three to five amino acid residues. Disaccharide subunits are first assembled on the cytoplasmic side of the bacterial membrane on a polyisoprenoid anchor (lipid I and II). Polymerization of disaccharide subunits by transglycosylases and cross-linking of glycan strands by transpeptidases occur on the other side of the membrane. Bacterial cell wall biosynthesis inhibitors form a major class of antibiotics.
